One subsystem of Model Exported from COBRA Toolbox (emilpaulitz/PCM), a genome-scale metabolic model of an organism or community that the file does not name: 154 reactions and 2 genes (part 2 of 2).

80. phytyl ester synthase, EC 2.3.1.-
   [FA0705] CoA 16:2(7Z,10Z) [(7Z,10Z)-Hexadecadienoyl-CoA] [chloroplastMembrane] + [GL0201] DG(16:1(7Z)/16:1(7Z)) [chloroplastMembrane] → CoA [chloroplast] + [GL0301] TG(16:1(7Z)_16:1(7Z)_16:2(7Z,10Z)) [plastoglobuli]
   Genes: ATTanz_1_1G50630 or ATTanz_1_3G35830

81. phytyl ester synthase, EC 2.3.1.-
   [FA0705] CoA 16:2(7Z,10Z) [(7Z,10Z)-Hexadecadienoyl-CoA] [chloroplastMembrane] + [GL0201] DG(16:1(7Z)_16:2(7Z,10Z)) [chloroplastMembrane] → CoA [chloroplast] + [GL0301] TG(16:1(7Z)_16:2(7Z,10Z)_16:2(7Z,10Z)) [plastoglobuli]
   Genes: ATTanz_1_1G50630 or ATTanz_1_3G35830

82. phytyl ester synthase, EC 2.3.1.-
   [FA0705] CoA 16:2(7Z,10Z) [(7Z,10Z)-Hexadecadienoyl-CoA] [chloroplastMembrane] + [GL0201] DG(16:2(7Z,10Z)/16:2(7Z,10Z)) [chloroplastMembrane] → CoA [chloroplast] + [GL0301] TG(16:2(7Z,10Z)/16:2(7Z,10Z)/16:2(7Z,10Z)) [plastoglobuli]
   Genes: ATTanz_1_1G50630 or ATTanz_1_3G35830

83. phytyl ester synthase, EC 2.3.1.-
   [FA0705] CoA 16:2(7Z,10Z) [(7Z,10Z)-Hexadecadienoyl-CoA] [chloroplastMembrane] + [GL0201] DG(16:2(7Z,10Z)/16:3(7Z,10Z,13Z)) [chloroplastMembrane] → CoA [chloroplast] + [GL0301] TG(16:2(7Z,10Z)_16:2(7Z,10Z)_16:3(7Z,10Z,13Z)) [plastoglobuli]
   Genes: ATTanz_1_1G50630 or ATTanz_1_3G35830

84. phytyl ester synthase, EC 2.3.1.-
   [FA0705] CoA 16:2(7Z,10Z) [(7Z,10Z)-Hexadecadienoyl-CoA] [chloroplastMembrane] + [GL0201] DG(18:1(9Z)/16:0), prokaryotic [chloroplastMembrane] → CoA [chloroplast] + [GL0301] TG(16:0_16:2(7Z,10Z)_18:1(9Z)) [plastoglobuli]
   Genes: ATTanz_1_1G50630 or ATTanz_1_3G35830

85. phytyl ester synthase, EC 2.3.1.-
   [FA0705] CoA 16:2(7Z,10Z) [(7Z,10Z)-Hexadecadienoyl-CoA] [chloroplastMembrane] + [GL0201] DG(18:1(9Z)/16:1(7Z)), prokaryotic [chloroplastMembrane] → CoA [chloroplast] + [GL0301] TG(16:1(7Z)_16:2(7Z,10Z)_18:1(9Z)) [plastoglobuli]
   Genes: ATTanz_1_1G50630 or ATTanz_1_3G35830

86. phytyl ester synthase, EC 2.3.1.-
   [FA0705] CoA 16:2(7Z,10Z) [(7Z,10Z)-Hexadecadienoyl-CoA] [chloroplastMembrane] + [GL0201] DG(18:1(9Z)/16:2(7Z,10Z)), prokaryotic [chloroplastMembrane] → CoA [chloroplast] + [GL0301] TG(16:2(7Z,10Z)_16:2(7Z,10Z)_18:1(9Z)) [plastoglobuli]
   Genes: ATTanz_1_1G50630 or ATTanz_1_3G35830

87. phytyl ester synthase, EC 2.3.1.-
   [FA0705] CoA 16:2(7Z,10Z) [(7Z,10Z)-Hexadecadienoyl-CoA] [chloroplastMembrane] + [GL0201] DG(18:2(9Z,12Z)/16:1(7Z)), prokaryotic [chloroplastMembrane] → CoA [chloroplast] + [GL0301] TG(16:1(7Z)_16:2(7Z,10Z)_18:2(9Z,12Z)) [plastoglobuli]
   Genes: ATTanz_1_1G50630 or ATTanz_1_3G35830

88. phytyl ester synthase, EC 2.3.1.-
   [FA0706] 16:0-acp [Hexadecanoyl-[acyl-carrier-protein]] [chloroplast] + [GL0201] DG(16:2(7Z,10Z)/16:2(7Z,10Z)) [chloroplastMembrane] → holo-[acyl-carrier-protein] [chloroplast] + [GL0301] TG(16:2(7Z,10Z)/16:2(7Z,10Z)/16:0) [plastoglobuli]
   Genes: ATTanz_1_1G50630 or ATTanz_1_3G35830

89. phytyl ester synthase, EC 2.3.1.-
   [FA0705] CoA 16:2(7Z,10Z) [(7Z,10Z)-Hexadecadienoyl-CoA] [chloroplastMembrane] + [GL0201] DG(18:2(9Z,12Z)/16:2(7Z,10Z)), prokaryotic [chloroplastMembrane] → CoA [chloroplast] + [GL0301] TG(16:2(7Z,10Z)_16:2(7Z,10Z)_18:2(9Z,12Z)) [plastoglobuli]
   Genes: ATTanz_1_1G50630 or ATTanz_1_3G35830

90. phytyl ester synthase, EC 2.3.1.-
   [FA0705] CoA 16:2(7Z,10Z) [(7Z,10Z)-Hexadecadienoyl-CoA] [chloroplastMembrane] + [GL0201] DG(18:2(9Z,12Z)/16:3(7Z,10Z,13Z)), prokaryotic [chloroplastMembrane] → CoA [chloroplast] + [GL0301] TG(16:2(7Z,10Z)_16:3(7Z,10Z,13Z)_18:2(9Z,12Z)) [plastoglobuli]
   Genes: ATTanz_1_1G50630 or ATTanz_1_3G35830

91. phytyl ester synthase, EC 2.3.1.-
   [FA0705] CoA 16:2(7Z,10Z) [(7Z,10Z)-Hexadecadienoyl-CoA] [chloroplastMembrane] + [GL0201] DG(18:3(9Z,12Z,15Z)/16:2(7Z,10Z)), prokaryotic [chloroplastMembrane] → CoA [chloroplast] + [GL0301] TG(16:2(7Z,10Z)_16:2(7Z,10Z)_18:3(9Z,12Z,15Z)) [plastoglobuli]
   Genes: ATTanz_1_1G50630 or ATTanz_1_3G35830

92. phytyl ester synthase, EC 2.3.1.-
   [FA0705] CoA 16:2(7Z,10Z) [(7Z,10Z)-Hexadecadienoyl-CoA] [chloroplastMembrane] + [GL0201] DG(18:3(9Z,12Z,15Z)/16:3(7Z,10Z,13Z)), prokaryotic [chloroplastMembrane] → CoA [chloroplast] + [GL0301] TG(16:2(7Z,10Z)_16:3(7Z,10Z,13Z)_18:3(9Z,12Z,15Z)) [plastoglobuli]
   Genes: ATTanz_1_1G50630 or ATTanz_1_3G35830

93. phytyl ester synthase, EC 2.3.1.-
   [FA0705] CoA 16:2(7Z,10Z) [(7Z,10Z)-Hexadecadienoyl-CoA] [chloroplastMembrane] + [GL0201] DG(18:1(9Z)_18:2(9Z,12Z)) [chloroplastMembrane] → CoA [chloroplast] + [GL0301] TG(16:2(7Z,10Z)_18:1(9Z)_18:2(9Z,12Z)) [plastoglobuli]
   Genes: ATTanz_1_1G50630 or ATTanz_1_3G35830

94. phytyl ester synthase, EC 2.3.1.-
   [FA0705] CoA 16:2(7Z,10Z) [(7Z,10Z)-Hexadecadienoyl-CoA] [chloroplastMembrane] + [GL0201] DG(18:2(9Z,12Z)/18:2(9Z,12Z)) [chloroplastMembrane] → CoA [chloroplast] + [GL0301] TG(16:2(7Z,10Z)_18:2(9Z,12Z)_18:2(9Z,12Z)) [plastoglobuli]
   Genes: ATTanz_1_1G50630 or ATTanz_1_3G35830

95. phytyl ester synthase, EC 2.3.1.-
   [FA0705] CoA 16:2(7Z,10Z) [(7Z,10Z)-Hexadecadienoyl-CoA] [chloroplastMembrane] + [GL0201] DG(18:3(9Z,12Z,15Z)/18:3(9Z,12Z,15Z)) [chloroplastMembrane] → CoA [chloroplast] + [GL0301] TG(16:2(7Z,10Z)_18:3(9Z,12Z,15Z)_18:3(9Z,12Z,15Z)) [plastoglobuli]
   Genes: ATTanz_1_1G50630 or ATTanz_1_3G35830

96. phytyl ester synthase, EC 2.3.1.-
   [FA0705] CoA 16:3(7Z,10Z,13Z) [(7Z,10Z,13Z)-Hexadecatrienoyl-CoA] [chloroplastMembrane] + [GL0201] DG(16:0/16:0) [chloroplastMembrane] → CoA [chloroplast] + [GL0301] TG(16:0/16:0/16:3(7Z,10Z,13Z)) [plastoglobuli]
   Genes: ATTanz_1_1G50630 or ATTanz_1_3G35830

97. phytyl ester synthase, EC 2.3.1.-
   [FA0705] CoA 16:3(7Z,10Z,13Z) [(7Z,10Z,13Z)-Hexadecatrienoyl-CoA] [chloroplastMembrane] + [GL0201] DG(16:1(7Z)_16:0) [chloroplastMembrane] → CoA [chloroplast] + [GL0301] TG(16:1(7Z)/16:0/16:3(7Z,10Z,13Z)) [plastoglobuli]
   Genes: ATTanz_1_1G50630 or ATTanz_1_3G35830

98. phytyl ester synthase, EC 2.3.1.-
   [FA0706] 16:0-acp [Hexadecanoyl-[acyl-carrier-protein]] [chloroplast] + [GL0201] DG(16:2(7Z,10Z)/16:3(7Z,10Z,13Z)) [chloroplastMembrane] → holo-[acyl-carrier-protein] [chloroplast] + [GL0301] TG(16:2(7Z,10Z)/16:3(7Z,10Z,13Z)/16:0) [plastoglobuli]
   Genes: ATTanz_1_1G50630 or ATTanz_1_3G35830

99. phytyl ester synthase, EC 2.3.1.-
   [FA0705] CoA 16:3(7Z,10Z,13Z) [(7Z,10Z,13Z)-Hexadecatrienoyl-CoA] [chloroplastMembrane] + [GL0201] DG(16:1(7Z)/16:1(7Z)) [chloroplastMembrane] → CoA [chloroplast] + [GL0301] TG(16:1(7Z)/16:1(7Z)/16:3(7Z,10Z,13Z)) [plastoglobuli]
   Genes: ATTanz_1_1G50630 or ATTanz_1_3G35830

100. phytyl ester synthase, EC 2.3.1.-
   [FA0705] CoA 16:3(7Z,10Z,13Z) [(7Z,10Z,13Z)-Hexadecatrienoyl-CoA] [chloroplastMembrane] + [GL0201] DG(16:1(7Z)_16:2(7Z,10Z)) [chloroplastMembrane] → CoA [chloroplast] + [GL0301] TG(16:1(7Z)_16:2(7Z,10Z)_16:3(7Z,10Z,13Z)) [plastoglobuli]
   Genes: ATTanz_1_1G50630 or ATTanz_1_3G35830

101. phytyl ester synthase, EC 2.3.1.-
   [FA0705] CoA 16:3(7Z,10Z,13Z) [(7Z,10Z,13Z)-Hexadecatrienoyl-CoA] [chloroplastMembrane] + [GL0201] DG(16:2(7Z,10Z)/16:2(7Z,10Z)) [chloroplastMembrane] → CoA [chloroplast] + [GL0301] TG(16:2(7Z,10Z)_16:2(7Z,10Z)_16:3(7Z,10Z,13Z)) [plastoglobuli]
   Genes: ATTanz_1_1G50630 or ATTanz_1_3G35830

102. phytyl ester synthase, EC 2.3.1.-
   [FA0705] CoA 16:3(7Z,10Z,13Z) [(7Z,10Z,13Z)-Hexadecatrienoyl-CoA] [chloroplastMembrane] + [GL0201] DG(16:2(7Z,10Z)/16:3(7Z,10Z,13Z)) [chloroplastMembrane] → CoA [chloroplast] + [GL0301] TG(16:2(7Z,10Z)/16:3(7Z,10Z,13Z)/16:3(7Z,10Z,13Z)) [plastoglobuli]
   Genes: ATTanz_1_1G50630 or ATTanz_1_3G35830

103. phytyl ester synthase, EC 2.3.1.-
   [FA0705] CoA 16:3(7Z,10Z,13Z) [(7Z,10Z,13Z)-Hexadecatrienoyl-CoA] [chloroplastMembrane] + [GL0201] DG(18:1(9Z)/16:0), prokaryotic [chloroplastMembrane] → CoA [chloroplast] + [GL0301] TG(18:1(9Z)/16:0/16:3(7Z,10Z,13Z)) [plastoglobuli]
   Genes: ATTanz_1_1G50630 or ATTanz_1_3G35830

104. phytyl ester synthase, EC 2.3.1.-
   [FA0705] CoA 16:3(7Z,10Z,13Z) [(7Z,10Z,13Z)-Hexadecatrienoyl-CoA] [chloroplastMembrane] + [GL0201] DG(18:1(9Z)/16:1(7Z)), prokaryotic [chloroplastMembrane] → CoA [chloroplast] + [GL0301] TG(18:1(9Z)/16:1(7Z)/16:3(7Z,10Z,13Z)) [plastoglobuli]
   Genes: ATTanz_1_1G50630 or ATTanz_1_3G35830

105. phytyl ester synthase, EC 2.3.1.-
   [FA0705] CoA 16:3(7Z,10Z,13Z) [(7Z,10Z,13Z)-Hexadecatrienoyl-CoA] [chloroplastMembrane] + [GL0201] DG(18:1(9Z)/16:2(7Z,10Z)), prokaryotic [chloroplastMembrane] → CoA [chloroplast] + [GL0301] TG(16:2(7Z,10Z)_16:3(7Z,10Z,13Z)_18:1(9Z)) [plastoglobuli]
   Genes: ATTanz_1_1G50630 or ATTanz_1_3G35830

106. phytyl ester synthase, EC 2.3.1.-
   [FA0705] CoA 16:3(7Z,10Z,13Z) [(7Z,10Z,13Z)-Hexadecatrienoyl-CoA] [chloroplastMembrane] + [GL0201] DG(18:2(9Z,12Z)/16:1(7Z)), prokaryotic [chloroplastMembrane] → CoA [chloroplast] + [GL0301] TG(16:1(7Z)_16:3(7Z,10Z,13Z)_18:2(9Z,12Z)) [plastoglobuli]
   Genes: ATTanz_1_1G50630 or ATTanz_1_3G35830

107. phytyl ester synthase, EC 2.3.1.-
   [FA0705] CoA 16:3(7Z,10Z,13Z) [(7Z,10Z,13Z)-Hexadecatrienoyl-CoA] [chloroplastMembrane] + [GL0201] DG(18:2(9Z,12Z)/16:2(7Z,10Z)), prokaryotic [chloroplastMembrane] → CoA [chloroplast] + [GL0301] TG(16:2(7Z,10Z)_16:3(7Z,10Z,13Z)_18:2(9Z,12Z)) [plastoglobuli]
   Genes: ATTanz_1_1G50630 or ATTanz_1_3G35830

108. phytyl ester synthase, EC 2.3.1.-
   [FA0706] 16:0-acp [Hexadecanoyl-[acyl-carrier-protein]] [chloroplast] + [GL0201] DG(18:1(9Z)/16:0), prokaryotic [chloroplastMembrane] → holo-[acyl-carrier-protein] [chloroplast] + [GL0301] TG(16:0_16:0_18:1(9Z)) [plastoglobuli]
   Genes: ATTanz_1_1G50630 or ATTanz_1_3G35830

109. phytyl ester synthase, EC 2.3.1.-
   [FA0705] CoA 16:3(7Z,10Z,13Z) [(7Z,10Z,13Z)-Hexadecatrienoyl-CoA] [chloroplastMembrane] + [GL0201] DG(18:2(9Z,12Z)/16:3(7Z,10Z,13Z)), prokaryotic [chloroplastMembrane] → CoA [chloroplast] + [GL0301] TG(18:2(9Z,12Z)/16:3(7Z,10Z,13Z)/16:3(7Z,10Z,13Z)) [plastoglobuli]
   Genes: ATTanz_1_1G50630 or ATTanz_1_3G35830

110. phytyl ester synthase, EC 2.3.1.-
   [FA0705] CoA 16:3(7Z,10Z,13Z) [(7Z,10Z,13Z)-Hexadecatrienoyl-CoA] [chloroplastMembrane] + [GL0201] DG(18:3(9Z,12Z,15Z)/16:2(7Z,10Z)), prokaryotic [chloroplastMembrane] → CoA [chloroplast] + [GL0301] TG(16:2(7Z,10Z)_16:3(7Z,10Z,13Z)_18:3(9Z,12Z,15Z)) [plastoglobuli]
   Genes: ATTanz_1_1G50630 or ATTanz_1_3G35830

111. phytyl ester synthase, EC 2.3.1.-
   [FA0705] CoA 16:3(7Z,10Z,13Z) [(7Z,10Z,13Z)-Hexadecatrienoyl-CoA] [chloroplastMembrane] + [GL0201] DG(18:3(9Z,12Z,15Z)/16:3(7Z,10Z,13Z)), prokaryotic [chloroplastMembrane] → CoA [chloroplast] + [GL0301] TG(18:3(9Z,12Z,15Z)/16:3(7Z,10Z,13Z)/16:3(7Z,10Z,13Z)) [plastoglobuli]
   Genes: ATTanz_1_1G50630 or ATTanz_1_3G35830

112. phytyl ester synthase, EC 2.3.1.-
   [FA0705] CoA 16:3(7Z,10Z,13Z) [(7Z,10Z,13Z)-Hexadecatrienoyl-CoA] [chloroplastMembrane] + [GL0201] DG(18:1(9Z)_18:2(9Z,12Z)) [chloroplastMembrane] → CoA [chloroplast] + [GL0301] TG(16:3(7Z,10Z,13Z)_18:1(9Z)_18:2(9Z,12Z)) [plastoglobuli]
   Genes: ATTanz_1_1G50630 or ATTanz_1_3G35830

113. phytyl ester synthase, EC 2.3.1.-
   [FA0705] CoA 16:3(7Z,10Z,13Z) [(7Z,10Z,13Z)-Hexadecatrienoyl-CoA] [chloroplastMembrane] + [GL0201] DG(18:2(9Z,12Z)/18:2(9Z,12Z)) [chloroplastMembrane] → CoA [chloroplast] + [GL0301] TG(16:3(7Z,10Z,13Z)_18:2(9Z,12Z)_18:2(9Z,12Z)) [plastoglobuli]
   Genes: ATTanz_1_1G50630 or ATTanz_1_3G35830

114. phytyl ester synthase, EC 2.3.1.-
   [FA0705] CoA 16:3(7Z,10Z,13Z) [(7Z,10Z,13Z)-Hexadecatrienoyl-CoA] [chloroplastMembrane] + [GL0201] DG(18:3(9Z,12Z,15Z)/18:3(9Z,12Z,15Z)) [chloroplastMembrane] → CoA [chloroplast] + [GL0301] TG(16:3(7Z,10Z,13Z)_18:3(9Z,12Z,15Z)_18:3(9Z,12Z,15Z)) [plastoglobuli]
   Genes: ATTanz_1_1G50630 or ATTanz_1_3G35830

115. phytyl ester synthase, EC 2.3.1.-
   [FA0706] 18:0-acp [Stearoyl-(acyl-carrier-protein)] [chloroplast] + [GL0201] DG(16:0/16:0) [chloroplastMembrane] → holo-[acyl-carrier-protein] [chloroplast] + [GL0301] TG(16:0/16:0/18:0) [plastoglobuli]
   Genes: ATTanz_1_1G50630 or ATTanz_1_3G35830

116. phytyl ester synthase, EC 2.3.1.-
   [FA0706] 18:0-acp [Stearoyl-(acyl-carrier-protein)] [chloroplast] + [GL0201] DG(16:1(7Z)_16:0) [chloroplastMembrane] → holo-[acyl-carrier-protein] [chloroplast] + [GL0301] TG(16:1(7Z)/16:0/18:0) [plastoglobuli]
   Genes: ATTanz_1_1G50630 or ATTanz_1_3G35830

117. phytyl ester synthase, EC 2.3.1.-
   [FA0706] 18:0-acp [Stearoyl-(acyl-carrier-protein)] [chloroplast] + [GL0201] DG(16:1(7Z)/16:1(7Z)) [chloroplastMembrane] → holo-[acyl-carrier-protein] [chloroplast] + [GL0301] TG(16:1(7Z)/16:1(7Z)/18:0) [plastoglobuli]
   Genes: ATTanz_1_1G50630 or ATTanz_1_3G35830

118. phytyl ester synthase, EC 2.3.1.-
   [FA0706] 16:0-acp [Hexadecanoyl-[acyl-carrier-protein]] [chloroplast] + [GL0201] DG(18:1(9Z)/16:1(7Z)), prokaryotic [chloroplastMembrane] → holo-[acyl-carrier-protein] [chloroplast] + [GL0301] TG(16:0_16:1(7Z)_18:1(9Z)) [plastoglobuli]
   Genes: ATTanz_1_1G50630 or ATTanz_1_3G35830

119. phytyl ester synthase, EC 2.3.1.-
   [FA0706] 18:0-acp [Stearoyl-(acyl-carrier-protein)] [chloroplast] + [GL0201] DG(16:1(7Z)_16:2(7Z,10Z)) [chloroplastMembrane] → holo-[acyl-carrier-protein] [chloroplast] + [GL0301] TG(16:1(7Z)/16:2(7Z,10Z)/18:0) [plastoglobuli]
   Genes: ATTanz_1_1G50630 or ATTanz_1_3G35830

120. phytyl ester synthase, EC 2.3.1.-
   [FA0706] 18:0-acp [Stearoyl-(acyl-carrier-protein)] [chloroplast] + [GL0201] DG(16:2(7Z,10Z)/16:2(7Z,10Z)) [chloroplastMembrane] → holo-[acyl-carrier-protein] [chloroplast] + [GL0301] TG(16:2(7Z,10Z)/16:2(7Z,10Z)/18:0) [plastoglobuli]
   Genes: ATTanz_1_1G50630 or ATTanz_1_3G35830

121. phytyl ester synthase, EC 2.3.1.-
   [FA0706] 18:0-acp [Stearoyl-(acyl-carrier-protein)] [chloroplast] + [GL0201] DG(16:2(7Z,10Z)/16:3(7Z,10Z,13Z)) [chloroplastMembrane] → holo-[acyl-carrier-protein] [chloroplast] + [GL0301] TG(16:2(7Z,10Z)/16:3(7Z,10Z,13Z)/18:0) [plastoglobuli]
   Genes: ATTanz_1_1G50630 or ATTanz_1_3G35830

122. phytyl ester synthase, EC 2.3.1.-
   [FA0706] 18:0-acp [Stearoyl-(acyl-carrier-protein)] [chloroplast] + [GL0201] DG(18:1(9Z)/16:0), prokaryotic [chloroplastMembrane] → holo-[acyl-carrier-protein] [chloroplast] + [GL0301] TG(18:1(9Z)/16:0/18:0) [plastoglobuli]
   Genes: ATTanz_1_1G50630 or ATTanz_1_3G35830

123. phytyl ester synthase, EC 2.3.1.-
   [FA0706] 18:0-acp [Stearoyl-(acyl-carrier-protein)] [chloroplast] + [GL0201] DG(18:1(9Z)/16:1(7Z)), prokaryotic [chloroplastMembrane] → holo-[acyl-carrier-protein] [chloroplast] + [GL0301] TG(18:1(9Z)/16:1(7Z)/18:0) [plastoglobuli]
   Genes: ATTanz_1_1G50630 or ATTanz_1_3G35830

124. phytyl ester synthase, EC 2.3.1.-
   [FA0706] 18:0-acp [Stearoyl-(acyl-carrier-protein)] [chloroplast] + [GL0201] DG(18:1(9Z)/16:2(7Z,10Z)), prokaryotic [chloroplastMembrane] → holo-[acyl-carrier-protein] [chloroplast] + [GL0301] TG(18:1(9Z)/16:2(7Z,10Z)/18:0) [plastoglobuli]
   Genes: ATTanz_1_1G50630 or ATTanz_1_3G35830

125. phytyl ester synthase, EC 2.3.1.-
   [FA0706] 18:0-acp [Stearoyl-(acyl-carrier-protein)] [chloroplast] + [GL0201] DG(18:2(9Z,12Z)/16:1(7Z)), prokaryotic [chloroplastMembrane] → holo-[acyl-carrier-protein] [chloroplast] + [GL0301] TG(18:2(9Z,12Z)/16:1(7Z)/18:0) [plastoglobuli]
   Genes: ATTanz_1_1G50630 or ATTanz_1_3G35830

126. phytyl ester synthase, EC 2.3.1.-
   [FA0706] 18:0-acp [Stearoyl-(acyl-carrier-protein)] [chloroplast] + [GL0201] DG(18:2(9Z,12Z)/16:2(7Z,10Z)), prokaryotic [chloroplastMembrane] → holo-[acyl-carrier-protein] [chloroplast] + [GL0301] TG(18:2(9Z,12Z)/16:2(7Z,10Z)/18:0) [plastoglobuli]
   Genes: ATTanz_1_1G50630 or ATTanz_1_3G35830

127. phytyl ester synthase, EC 2.3.1.-
   [FA0706] 18:0-acp [Stearoyl-(acyl-carrier-protein)] [chloroplast] + [GL0201] DG(18:2(9Z,12Z)/16:3(7Z,10Z,13Z)), prokaryotic [chloroplastMembrane] → holo-[acyl-carrier-protein] [chloroplast] + [GL0301] TG(18:2(9Z,12Z)/16:3(7Z,10Z,13Z)/18:0) [plastoglobuli]
   Genes: ATTanz_1_1G50630 or ATTanz_1_3G35830

128. phytyl ester synthase, EC 2.3.1.-
   [FA0706] 18:0-acp [Stearoyl-(acyl-carrier-protein)] [chloroplast] + [GL0201] DG(18:3(9Z,12Z,15Z)/16:2(7Z,10Z)), prokaryotic [chloroplastMembrane] → holo-[acyl-carrier-protein] [chloroplast] + [GL0301] TG(18:3(9Z,12Z,15Z)/16:2(7Z,10Z)/18:0) [plastoglobuli]
   Genes: ATTanz_1_1G50630 or ATTanz_1_3G35830

129. phytyl ester synthase, EC 2.3.1.-
   [FA0706] 18:0-acp [Stearoyl-(acyl-carrier-protein)] [chloroplast] + [GL0201] DG(18:3(9Z,12Z,15Z)/16:3(7Z,10Z,13Z)), prokaryotic [chloroplastMembrane] → holo-[acyl-carrier-protein] [chloroplast] + [GL0301] TG(18:3(9Z,12Z,15Z)/16:3(7Z,10Z,13Z)/18:0) [plastoglobuli]
   Genes: ATTanz_1_1G50630 or ATTanz_1_3G35830

130. phytyl ester synthase, EC 2.3.1.-
   [FA0706] 18:0-acp [Stearoyl-(acyl-carrier-protein)] [chloroplast] + [GL0201] DG(18:1(9Z)_18:2(9Z,12Z)) [chloroplastMembrane] → holo-[acyl-carrier-protein] [chloroplast] + [GL0301] TG(18:1(9Z)/18:2(9Z,12Z)/18:0) [plastoglobuli]
   Genes: ATTanz_1_1G50630 or ATTanz_1_3G35830

131. phytyl ester synthase, EC 2.3.1.-
   [FA0706] 18:0-acp [Stearoyl-(acyl-carrier-protein)] [chloroplast] + [GL0201] DG(18:2(9Z,12Z)/18:2(9Z,12Z)) [chloroplastMembrane] → holo-[acyl-carrier-protein] [chloroplast] + [GL0301] TG(18:2(9Z,12Z)/18:2(9Z,12Z)/18:0) [plastoglobuli]
   Genes: ATTanz_1_1G50630 or ATTanz_1_3G35830

132. phytyl ester synthase, EC 2.3.1.-
   [FA0706] 18:0-acp [Stearoyl-(acyl-carrier-protein)] [chloroplast] + [GL0201] DG(18:3(9Z,12Z,15Z)/18:3(9Z,12Z,15Z)) [chloroplastMembrane] → holo-[acyl-carrier-protein] [chloroplast] + [GL0301] TG(18:3(9Z,12Z,15Z)/18:3(9Z,12Z,15Z)/18:0) [plastoglobuli]
   Genes: ATTanz_1_1G50630 or ATTanz_1_3G35830

133. phytyl ester synthase, EC 2.3.1.-
   [FA0706] 18:1(9Z)-acp [Oleoyl-(acyl-carrier-protein)] [chloroplast] + [GL0201] DG(16:0/16:0) [chloroplastMembrane] → holo-[acyl-carrier-protein] [chloroplast] + [GL0301] TG(16:0_16:0_18:1(9Z)) [plastoglobuli]
   Genes: ATTanz_1_1G50630 or ATTanz_1_3G35830

134. phytyl ester synthase, EC 2.3.1.-
   [FA0706] 18:1(9Z)-acp [Oleoyl-(acyl-carrier-protein)] [chloroplast] + [GL0201] DG(16:1(7Z)_16:0) [chloroplastMembrane] → holo-[acyl-carrier-protein] [chloroplast] + [GL0301] TG(16:0_16:1(7Z)_18:1(9Z)) [plastoglobuli]
   Genes: ATTanz_1_1G50630 or ATTanz_1_3G35830

135. phytyl ester synthase, EC 2.3.1.-
   [FA0706] 18:1(9Z)-acp [Oleoyl-(acyl-carrier-protein)] [chloroplast] + [GL0201] DG(16:1(7Z)/16:1(7Z)) [chloroplastMembrane] → holo-[acyl-carrier-protein] [chloroplast] + [GL0301] TG(16:1(7Z)_16:1(7Z)_18:1(9Z)) [plastoglobuli]
   Genes: ATTanz_1_1G50630 or ATTanz_1_3G35830

136. phytyl ester synthase, EC 2.3.1.-
   [FA0706] 18:1(9Z)-acp [Oleoyl-(acyl-carrier-protein)] [chloroplast] + [GL0201] DG(16:1(7Z)_16:2(7Z,10Z)) [chloroplastMembrane] → holo-[acyl-carrier-protein] [chloroplast] + [GL0301] TG(16:1(7Z)_16:2(7Z,10Z)_18:1(9Z)) [plastoglobuli]
   Genes: ATTanz_1_1G50630 or ATTanz_1_3G35830

137. galactolipid galactosyltransferase, EC 2.4.1.184
   [GL0501] MGDG(18:2(9Z,12Z)_18:3(9Z,12Z,15Z)) + [GL0501] MGDG(16:0/18:2(9Z,12Z)), eukaryotic → [GL0201] DG(18:2(9Z,12Z)_18:3(9Z,12Z,15Z)) + [GL0501] DGDG(16:0/18:2(9Z,12Z)), eukaryotic  (chloroplastMembrane)
   KEGG R04472; MetaNetX MNXR148753

138. phytyl ester synthase, EC 2.3.1.-
   [FA0706] 18:1(9Z)-acp [Oleoyl-(acyl-carrier-protein)] [chloroplast] + [GL0201] DG(18:2(9Z,12Z)_18:3(9Z,12Z,15Z)) [chloroplastMembrane] → holo-[acyl-carrier-protein] [chloroplast] + [GL0301] TG(18:1(9Z)_18:2(9Z,12Z)_18:3(9Z,12Z,15Z)) [plastoglobuli]
   Genes: ATTanz_1_1G50630 or ATTanz_1_3G35830

139. phytyl ester synthase, EC 2.3.1.-
   [FA0705] CoA 18:2(9Z,12Z) [Linoleoyl-CoA] [chloroplastMembrane] + [GL0201] DG(18:2(9Z,12Z)_18:3(9Z,12Z,15Z)) [chloroplastMembrane] → CoA [chloroplast] + [GL0301] TG(18:2(9Z,12Z)_18:2(9Z,12Z)_18:3(9Z,12Z,15Z)) [plastoglobuli]
   Genes: ATTanz_1_1G50630 or ATTanz_1_3G35830

140. phytyl ester synthase, EC 2.3.1.-
   [FA0705] CoA 18:3(9Z,12Z,15Z) [Linolenoyl-CoA] [chloroplastMembrane] + [GL0201] DG(18:2(9Z,12Z)_18:3(9Z,12Z,15Z)) [chloroplastMembrane] → CoA [chloroplast] + [GL0301] TG(18:2(9Z,12Z)_18:3(9Z,12Z,15Z)_18:3(9Z,12Z,15Z)) [plastoglobuli]
   Genes: ATTanz_1_1G50630 or ATTanz_1_3G35830

141. phytyl ester synthase, EC 2.3.1.-
   [FA0706] 16:0-acp [Hexadecanoyl-[acyl-carrier-protein]] [chloroplast] + [GL0201] DG(18:2(9Z,12Z)_18:3(9Z,12Z,15Z)) [chloroplastMembrane] → holo-[acyl-carrier-protein] [chloroplast] + [GL0301] TG(16:0_18:2(9Z,12Z)_18:3(9Z,12Z,15Z)) [plastoglobuli]
   Genes: ATTanz_1_1G50630 or ATTanz_1_3G35830

142. phytyl ester synthase, EC 2.3.1.-
   [FA0705] CoA 16:1(7Z) [cis-hexadec-7-enoyl-CoA] [chloroplastMembrane] + [GL0201] DG(18:2(9Z,12Z)_18:3(9Z,12Z,15Z)) [chloroplastMembrane] → CoA [chloroplast] + [GL0301] TG(16:1(7Z)_18:2(9Z,12Z)_18:3(9Z,12Z,15Z)) [plastoglobuli]
   Genes: ATTanz_1_1G50630 or ATTanz_1_3G35830

143. phytyl ester synthase, EC 2.3.1.-
   [FA0705] CoA 16:2(7Z,10Z) [(7Z,10Z)-Hexadecadienoyl-CoA] [chloroplastMembrane] + [GL0201] DG(18:2(9Z,12Z)_18:3(9Z,12Z,15Z)) [chloroplastMembrane] → CoA [chloroplast] + [GL0301] TG(16:2(7Z,10Z)_18:2(9Z,12Z)_18:3(9Z,12Z,15Z)) [plastoglobuli]
   Genes: ATTanz_1_1G50630 or ATTanz_1_3G35830

144. phytyl ester synthase, EC 2.3.1.-
   [FA0705] CoA 16:3(7Z,10Z,13Z) [(7Z,10Z,13Z)-Hexadecatrienoyl-CoA] [chloroplastMembrane] + [GL0201] DG(18:2(9Z,12Z)_18:3(9Z,12Z,15Z)) [chloroplastMembrane] → CoA [chloroplast] + [GL0301] TG(16:3(7Z,10Z,13Z)_18:2(9Z,12Z)_18:3(9Z,12Z,15Z)) [plastoglobuli]
   Genes: ATTanz_1_1G50630 or ATTanz_1_3G35830

145. phytyl ester synthase, EC 2.3.1.-
   [FA0706] 18:0-acp [Stearoyl-(acyl-carrier-protein)] [chloroplast] + [GL0201] DG(18:2(9Z,12Z)_18:3(9Z,12Z,15Z)) [chloroplastMembrane] → holo-[acyl-carrier-protein] [chloroplast] + [GL0301] TG(18:2(9Z,12Z)/18:3(9Z,12Z,15Z)/18:0) [plastoglobuli]
   Genes: ATTanz_1_1G50630 or ATTanz_1_3G35830

146. galactolipid galactosyltransferase, EC 2.4.1.184
   [GL0501] MGDG(18:2(9Z,12Z)_18:3(9Z,12Z,15Z)) + [GL0501] MGDG(16:0/18:3(9Z,12Z,15Z)), eukaryotic → [GL0501] DGDG(18:2(9Z,12Z)_18:3(9Z,12Z,15Z)) + [GL0201] DG(16:0/18:3(9Z,12Z,15Z)), eukaryotic  (chloroplastMembrane)
   KEGG R04472; MetaNetX MNXR148753

147. phytyl ester synthase, EC 2.3.1.-
   [FA0706] 18:1(9Z)-acp [Oleoyl-(acyl-carrier-protein)] [chloroplast] + [GL0201] DG(16:0/18:3(9Z,12Z,15Z)), eukaryotic [chloroplastMembrane] → holo-[acyl-carrier-protein] [chloroplast] + [GL0301] TG(16:0_18:1(9Z)_18:3(9Z,12Z,15Z)) [plastoglobuli]
   Genes: ATTanz_1_1G50630 or ATTanz_1_3G35830

148. phytyl ester synthase, EC 2.3.1.-
   [FA0705] CoA 18:2(9Z,12Z) [Linoleoyl-CoA] [chloroplastMembrane] + [GL0201] DG(16:0/18:3(9Z,12Z,15Z)), eukaryotic [chloroplastMembrane] → CoA [chloroplast] + [GL0301] TG(16:0_18:2(9Z,12Z)_18:3(9Z,12Z,15Z)) [plastoglobuli]
   Genes: ATTanz_1_1G50630 or ATTanz_1_3G35830

149. phytyl ester synthase, EC 2.3.1.-
   [FA0705] CoA 18:3(9Z,12Z,15Z) [Linolenoyl-CoA] [chloroplastMembrane] + [GL0201] DG(16:0/18:3(9Z,12Z,15Z)), eukaryotic [chloroplastMembrane] → CoA [chloroplast] + [GL0301] TG(16:0_18:3(9Z,12Z,15Z)_18:3(9Z,12Z,15Z)) [plastoglobuli]
   Genes: ATTanz_1_1G50630 or ATTanz_1_3G35830

150. phytyl ester synthase, EC 2.3.1.-
   [FA0705] CoA 16:1(7Z) [cis-hexadec-7-enoyl-CoA] [chloroplastMembrane] + [GL0201] DG(16:0/18:3(9Z,12Z,15Z)), eukaryotic [chloroplastMembrane] → CoA [chloroplast] + [GL0301] TG(16:0_16:1(7Z)_18:3(9Z,12Z,15Z)) [plastoglobuli]
   Genes: ATTanz_1_1G50630 or ATTanz_1_3G35830

151. phytyl ester synthase, EC 2.3.1.-
   [FA0705] CoA 16:2(7Z,10Z) [(7Z,10Z)-Hexadecadienoyl-CoA] [chloroplastMembrane] + [GL0201] DG(16:0/18:3(9Z,12Z,15Z)), eukaryotic [chloroplastMembrane] → CoA [chloroplast] + [GL0301] TG(16:0_16:2(7Z,10Z)_18:3(9Z,12Z,15Z)) [plastoglobuli]
   Genes: ATTanz_1_1G50630 or ATTanz_1_3G35830

152. phytyl ester synthase, EC 2.3.1.-
   [FA0705] CoA 16:3(7Z,10Z,13Z) [(7Z,10Z,13Z)-Hexadecatrienoyl-CoA] [chloroplastMembrane] + [GL0201] DG(16:0/18:3(9Z,12Z,15Z)), eukaryotic [chloroplastMembrane] → CoA [chloroplast] + [GL0301] TG(16:0_16:3(7Z,10Z,13Z)_18:3(9Z,12Z,15Z)) [plastoglobuli]
   Genes: ATTanz_1_1G50630 or ATTanz_1_3G35830

153. phytyl ester synthase, EC 2.3.1.-
   [FA0706] 18:0-acp [Stearoyl-(acyl-carrier-protein)] [chloroplast] + [GL0201] DG(16:0/18:3(9Z,12Z,15Z)), eukaryotic [chloroplastMembrane] → holo-[acyl-carrier-protein] [chloroplast] + [GL0301] TG(16:0/18:3(9Z,12Z,15Z)/18:0) [plastoglobuli]
   Genes: ATTanz_1_1G50630 or ATTanz_1_3G35830

154. phytyl ester synthase, EC 2.3.1.-
   [FA0706] 16:0-acp [Hexadecanoyl-[acyl-carrier-protein]] [chloroplast] + [GL0201] DG(16:0/18:3(9Z,12Z,15Z)), eukaryotic [chloroplastMembrane] → holo-[acyl-carrier-protein] [chloroplast] + [GL0301] TG(16:0_16:0_18:3(9Z,12Z,15Z)) [plastoglobuli]
   Genes: ATTanz_1_1G50630 or ATTanz_1_3G35830

Subsystem: lipid remodeling, cold stress